# Cardiolipin Biosynthesis CL(18:3(9Z,12Z,15Z)/20:0/20:5(5Z,8Z,11Z,14Z,17Z)/20:5(5Z,8Z,11Z,14Z,17Z)) (SMP0086560, PW087579)

Organism: Caenorhabditis elegans
Category: Metabolite Pathway / Metabolic

## Summary
Cardiolipin (CL) is an important component of the inner mitochondrial membrane where it constitutes about 20% of the total lipid composition. It is essential for the optimal function of numerous enzymes that are involved in mitochondrial energy metabolism (Wikipedia). Cardiolipin biosynthesis occurs mainly in the mitochondria, but there also exists an alternative synthesis route for CDP-diacylglycerol that takes place in the endoplasmic reticulum. This second route may supplement this pathway. All membrane-localized enzymes are coloured dark green in the image. First, dihydroxyacetone phosphate (or glycerone phosphate) from glycolysis is used by the cytosolic enzyme glycerol-3-phosphate dehydrogenase [NAD(+)] to synthesize sn-glycerol 3-phosphate. Second, the mitochondrial outer membrane enzyme glycerol-3-phosphate acyltransferase esterifies an acyl-group to the sn-1 position of sn-glycerol 3-phosphate to form 1-acyl-sn-glycerol 3-phosphate (lysophosphatidic acid or LPA). Third, the enzyme 1-acyl-sn-glycerol-3-phosphate acyltransferase converts LPA into phosphatidic acid (PA or 1,2-diacyl-sn-glycerol 3-phosphate) by esterifying an acyl-group to the sn-2 position of the glycerol backbone. PA is then transferred to the inner mitochondrial membrane to continue cardiolipin synthesis. Fourth, magnesium-dependent phosphatidate cytidylyltransferase catalyzes the conversion of PA into CDP-diacylglycerol. Fifth, CDP-diacylglycerol--glycerol-3-phosphate 3-phosphatidyltransferase synthesizes phosphatidylglycerophosphate (PGP). Sixth, phosphatidylglycerophosphatase and protein-tyrosine phosphatase dephosphorylates PGP to form phosphatidylglycerol (PG). Last, cardiolipin synthase catalyzes the synthesis of cardiolipin by transferring a phosphatidyl group from a second CDP-diacylglycerol to PG.

## Proteins
Probable glycerol-3-phosphate dehydrogenase 2 (gpdh-2, P34517); Probable cardiolipin synthase (CMP-forming) (crls-1, O01916); Uncharacterized protein (F13D11.3, Q19388); CDP-diacylglycerol--glycerol-3-phosphate 3-phosphatidyltransferase (pgs-1, Q9BL79); Phosphatidate cytidylyltransferase (cdgs-1, P53439); Putative 1-acyl-sn-glycerol-3-phosphate acyltransferase acl-1 (acl-1, Q93841); Probable glycerol-3-phosphate acyltransferase, mitochondrial (acl-6, Q22949)

## Metabolites
CDP-DG(18:3(9Z,12Z,15Z)/20:0); CDP-DG(20:5(5Z,8Z,11Z,14Z,17Z)/20:5(5Z,8Z,11Z,14Z,17Z)); CL(18:3(9Z,12Z,15Z)/20:0/20:5(5Z,8Z,11Z,14Z,17Z)/20:5(5Z,8Z,11Z,14Z,17Z)); Coenzyme A; Cytidine monophosphate; Cytidine triphosphate; Dihydroxyacetone phosphate; Eicosanoyl-CoA; Glycerol 3-phosphate; Hydrogen Ion; LPA(18:3(9Z,12Z,15Z)/0:0); NAD; NADH; PA(18:3(9Z,12Z,15Z)/20:0); PG(18:3(9Z,12Z,15Z)/20:0); PGP(18:3(9Z,12Z,15Z)/20:0); Phosphate; Pyrophosphate; Water; alpha-Linolenoyl-CoA

## Reactions
1. NADH + Dihydroxyacetone phosphate + Hydrogen Ion => NAD + Glycerol 3-phosphate; catalyst: Glycerol-3-phosphate dehydrogenase [NAD(+)], cytoplasmic (gpdh-2)
2. alpha-Linolenoyl-CoA + Glycerol 3-phosphate => Coenzyme A + LPA(18:3(9Z,12Z,15Z)/0:0); catalyst: Probable glycerol-3-phosphate acyltransferase, mitochondrial (acl-6)
3. Eicosanoyl-CoA + LPA(18:3(9Z,12Z,15Z)/0:0) => Coenzyme A + PA(18:3(9Z,12Z,15Z)/20:0); catalyst: Putative 1-acyl-sn-glycerol-3-phosphate acyltransferase acl-1 (acl-1)
4. Transport: PA(18:3(9Z,12Z,15Z)/20:0) [Mitochondrial Outer Membrane] => PA(18:3(9Z,12Z,15Z)/20:0) [Mitochondrial Inner Membrane]
5. PA(18:3(9Z,12Z,15Z)/20:0) + Cytidine triphosphate => CDP-DG(18:3(9Z,12Z,15Z)/20:0) + Pyrophosphate; catalyst: Phosphatidate cytidylyltransferase (cdgs-1); EC 2.7.7.41
6. CDP-DG(18:3(9Z,12Z,15Z)/20:0) + Glycerol 3-phosphate => Cytidine monophosphate + PGP(18:3(9Z,12Z,15Z)/20:0); catalyst: CDP-diacylglycerol--glycerol-3-phosphate 3-phosphatidyltransferase (pgs-1); EC 2.7.8.5
7. Water + PGP(18:3(9Z,12Z,15Z)/20:0) => PG(18:3(9Z,12Z,15Z)/20:0) + Phosphate; catalyst: Uncharacterized protein (F13D11.3)
8. PG(18:3(9Z,12Z,15Z)/20:0) + CDP-DG(20:5(5Z,8Z,11Z,14Z,17Z)/20:5(5Z,8Z,11Z,14Z,17Z)) => Cytidine monophosphate + CL(18:3(9Z,12Z,15Z)/20:0/20:5(5Z,8Z,11Z,14Z,17Z)/20:5(5Z,8Z,11Z,14Z,17Z)); catalyst: Probable cardiolipin synthase (CMP-forming) (crls-1)

## Linked pathways
Glycolysis via Dihydroxyacetone phosphate

## References
PMID 22409430, PMID 28978773, PMID 26121959, PMID 7906398, PMID 9851916, PMID 24449268